Central Metabolism in an organism or community that the file does not name
Subsystem of GPB:bin_000082 (msysbio/microbetag), a genome-scale metabolic model of an organism or community that the file does not name. It holds 3 reactions and 2 genes.
The model file names no subsystems; reactions are grouped by the subsystem or pathway that their identifiers have in BiGG, VMH, KEGG or MetaCyc, so a group may be only a fragment of its pathway.

reaction | equation | compartment | EC | gene rule | PMID
ALOX: Oxidative decarboxylation of acetolacate chemical | (S)-2-Acetolactate + H+ + 0.5 O2 => CO2 + Diacetyl + H2O | cytosol | - | - | -
INS2D: Inositol 2-dehydrogenase | Myo-Inositol + NAD+ => 2-Inosose + H+ + NADH | cytosol | 1.1.1.18 | GPB_bin_000082_GPB_bin_000082_contig_000001_2535 | -
PPDK: Pyruvate,phosphate dikinase. | ATP + Phosphate + Pyruvate => AMP + H+ + Phosphoenolpyruvate + Diphosphate | cytosol | 2.7.9.1 | GPB_bin_000082_GPB_bin_000082_contig_000001_1102 | -